A KEGG organism pathway
Organism: Xanthomonas sp. CPBF 426 (Prokaryotes > Bacteria > other Gammaproteobacteria > Xanthomonas)
Genes are placed on KEGG's reference pathway by orthology. The organism may not use every step.
Only part of this genome's gene assignments is listed here.

Reactions:
* 4-Maleylacetoacetate <=> 4-Fumarylacetoacetate (R03181, EC 5.2.1.2). Catalysed by maleylacetoacetate isomerase: maiA (XSP_003347).
* Acrylic acid => Propenoyl-CoA. Acetyl-CoA + Acrylic acid <=> Acetate + Propenoyl-CoA (R05509, EC 2.8.3.12). Catalysed by glutaconate CoA-transferase, subunit A: XSP_000382.

Name of this pathway: Styrene degradation - Xanthomonas sp. CPBF 426
KEGG pathway xaz00643
Class: Metabolism > Xenobiotics biodegradation and metabolism
